Path2Models BMID000000141098: Folate biosynthesis
Organism: Staphylococcus aureus (strain NCTC 8325)
23 reactions and 17 genes.
The model assigns no subsystems; reactions are grouped by the KEGG pathway of their KEGG reaction, so a group may be only a fragment of its pathway. Arrows are two-way because the pipeline did not curate directions.

- H(+) + NADH(2-) + folate ⇌ dihydrofolate(2-) + NAD(+) in the intracellular. dihydrofolate:NAD+ oxidoreductase (EC 1.5.1.3), encoded by SAOUHSC_01434.
- H(+) + NADH(2-) + dihydrofolate(2-) ⇌ (6S)-5,6,7,8-tetrahydrofolate + NAD(+) in the intracellular. 5,6,7,8-tetrahydrofolate:NAD+ oxidoreductase (EC 1.5.1.3), encoded by SAOUHSC_01434.
- 2 H(+) + 2 NADH(2-) + folate ⇌ (6S)-5,6,7,8-tetrahydrofolate + 2 NAD(+) in the intracellular. 5,6,7,8-tetrahydrofolate:NAD+ oxidoreductase (EC 1.5.1.3), encoded by SAOUHSC_01434.
- H(+) + dihydrofolate(2-) + NADPH ⇌ NADP(+) + (6S)-5,6,7,8-tetrahydrofolate in the intracellular. 5,6,7,8-tetrahydrofolate:NADP+ oxidoreductase (EC 1.5.1.3), encoded by SAOUHSC_01434.
- H(+) + NADPH + folate ⇌ dihydrofolate(2-) + NADP(+) in the intracellular. dihydrofolate:NADP+ oxidoreductase (EC 1.5.1.3), encoded by SAOUHSC_01434.
- H(+) + dihydrofolate(2-) + ADP + phosphate ⇌ ATP + L-glutamate + 7,8-dihydropteroate in the intracellular. 7,8-dihydropteroate:L-glutamate ligase (ADP-forming) (EC 6.3.2.12, 6.3.2.17), encoded by SAOUHSC_01766.
- 2-Amino-4-hydroxy-6-hydroxymethyl-7,8-dihydropteridine diphosphate + 4-aminobenzoate ⇌ diphosphate(3-) + 7,8-dihydropteroate in the intracellular. 2-amino-4-hydroxy-6-hydroxymethyl-7,8-dihydropteridine-diphosphate:4-aminobenzoate 2-amino-4-hydroxydihydropteridine-6-methenyltransferase (EC 2.5.1.15), encoded by SAOUHSC_00489.
- H2O + 7,8-dihydropteroate ⇌ 4-aminobenzoate + 2-amino-6-(hydroxymethyl)-7,8-dihydropteridin-4-ol in the intracellular. 2-amino-4-hydroxy-6-hydroxymethyl-7,8-dihydropteridine:4-aminobenzoate 2-amino-4-hydroxydihydropteridine-6-methenyltransferase (EC 2.5.1.15), encoded by SAOUHSC_00489.
- H(+) + 2-Amino-4-hydroxy-6-hydroxymethyl-7,8-dihydropteridine diphosphate + AMP ⇌ ATP + 2-amino-6-(hydroxymethyl)-7,8-dihydropteridin-4-ol in the intracellular. ATP:2-amino-4-hydroxy-6-hydroxymethyl-7,8-dihydropteridine 6'-pyrophosphotransferase (EC 2.7.6.3), encoded by SAOUHSC_00491.
- 7,8-dihydroneopterin ⇌ glycolaldehyde + 2-amino-6-(hydroxymethyl)-7,8-dihydropteridin-4-ol in the intracellular. 2-amino-4-hydroxy-6-(D-erythro-1,2,3-trihydroxypropyl)-7,8-dihydropteridine glycolaldehyde-lyase (EC 4.1.2.25), encoded by SAOUHSC_00490.
- H(+) + pyruvate + 4-aminobenzoate ⇌ 4-amino-4-deoxychorismate(1-) in the intracellular. 4-amino-4-deoxychorismate pyruvate-lyase (EC 4.1.3.38), encoded by SAOUHSC_00724.
- chorismate(2-) + L-glutamine zwitterion ⇌ 4-amino-4-deoxychorismate(1-) + L-glutamate in the intracellular. chorismate:L-glutamine aminotransferase (EC 2.6.1.85), encoded by SAOUHSC_00722 or SAOUHSC_00723.
- Tetrahydrofolyl-[Glu](n) + ATP + L-glutamate ⇌ Tetrahydrofolyl-[Glu](n) + ADP + phosphate in the intracellular. Tetrahydrofolyl-[Glu](n):L-glutamate gamma-ligase (ADP-forming) (EC 6.3.2.17), encoded by SAOUHSC_01766.
- ATP + (6S)-5,6,7,8-tetrahydrofolate + L-glutamate ⇌ a tetrahydrofolate-glutamate + ADP + phosphate in the intracellular. Tetrahydrofolate:L-glutamate gamma-ligase (ADP-forming) (EC 6.3.2.17), encoded by SAOUHSC_01766.
- H2O + GTP ⇌ diphosphate(3-) + cyclic pyranopterin monophosphate hydrate in the intracellular. GTP 8,9-lyase (cyclic pyranopterin monophosphate-forming) (EC 4.1.99.18), encoded by SAOUHSC_02536 or moaC.
- cyclic pyranopterin monophosphate hydrate + 2 a sulfur acceptor ⇌ Molybdopterin in the intracellular. R09395, encoded by SAOUHSC_02538 or SAOUHSC_02540.
- 2 H(+) + 2 NADPH + folate ⇌ 2 NADP(+) + (6S)-5,6,7,8-tetrahydrofolate in the intracellular. 5,6,7,8-tetrahydrofolate:NADP+ oxidoreductase (EC 1.5.1.3), encoded by SAOUHSC_01434.
- 3 H(+) + 7-cyano-7-deazaguanine + 2 NADPH ⇌ 7-ammoniomethyl-7-deazaguanine + 2 NADP(+) in the intracellular. 7-aminomethyl-7-carbaguanine:NADP+ oxidoreductase (EC 1.7.1.13), encoded by SAOUHSC_00739.
- H(+) + H2O + 7-cyano-7-deazaguanine + ADP + phosphate ⇌ NH4(+) + ATP + 7-carboxy-7-deazaguanine in the intracellular. 7-carboxy-7-carbaguanine:ammonia ligase (ADP-forming) (EC 6.3.4.20), encoded by SAOUHSC_00721.
- H(+) + 6-carboxy-5,6,7,8-tetrahydropterin ⇌ NH4(+) + 7-carboxy-7-deazaguanine in the intracellular. 6-carboxy-5,6,7,8-tetrahydropterin ammonia-lyase (EC 4.3.99.3), encoded by SAOUHSC_00719.
- 3 H2O + 7,8-dihydroneopterin 3'-triphosphate(4-) ⇌ 2 H(+) + 3 phosphate + 7,8-dihydroneopterin in the intracellular. 2-Amino-4-hydroxy-6-(erythro-1,2,3-trihydroxypropyl) dihydropteridine triphosphate phosphohydrolase (alkaline optimum) (EC 3.1.3.1), encoded by SAOUHSC_02958.
- H(+) + triphosphate(4-) + 6-pyruvoyl-5,6,7,8-tetrahydropterin ⇌ H(+) + 7,8-dihydroneopterin 3'-triphosphate(4-) in the intracellular. 2-amino-4-hydroxy-6-(erythro-1,2,3-trihydroxypropyl) dihydropteridine triphosphate lyase (EC 4.2.3.12), encoded by SAOUHSC_00720.
- H(+) + H2O + 7,8-dihydroneopterin 3'-triphosphate(4-) ⇌ 2 H(+) + 6-carboxy-5,6,7,8-tetrahydropterin + triphosphate(4-) + acetaldehyde in the intracellular. 7,8-dihydroneopterin 3'-triphosphate acetaldehyde-lyase (6-carboxy-5,6,7,8-tetrahydropterin and triphosphate-forming) (EC 4.1.2.50), encoded by SAOUHSC_00720.

Genes: SAOUHSC_01434, SAOUHSC_00722, SAOUHSC_00723, SAOUHSC_00724, SAOUHSC_01766, SAOUHSC_00489, SAOUHSC_00491, SAOUHSC_00490, SAOUHSC_02958, SAOUHSC_00720, SAOUHSC_02536, moaC, SAOUHSC_02538, SAOUHSC_02540, SAOUHSC_00719, SAOUHSC_00721, SAOUHSC_00739